One subsystem of iCN718 strain model 470.3347, a genome-scale metabolic model of Acinetobacter baumannii strain 470.3347: 9 reactions and 8 genes.

- H2O + Thiamin <-> 4-Amino-5-hydroxymethyl-2-methylpyrimidine + 4-Methyl-5-(2-hydroxyethyl)-thiazole + H+ in the cytosol. Thiaminase (EC 3.5.99.2), encoded by ABAYE0200.
- 4-Amino-5-hydroxymethyl-2-methylpyrimidine + ATP C10H12N5O13P3 -> 4-Amino-2-methyl-5-phosphomethylpyrimidine + ADP C10H12N5O10P2 + H+ in the cytosol. Hydroxymethylpyrimidine kinase (ATP) (EC 2.7.1.49), encoded by ABAYE2989.
- 4-Amino-2-methyl-5-phosphomethylpyrimidine + ATP C10H12N5O13P3 -> 2-Methyl-4-amino-5-hydroxymethylpyrimidine diphosphate + ADP C10H12N5O10P2 in the cytosol. Phosphomethylpyrimidine kinase (EC 2.7.4.7), encoded by ABAYE2989.
- 2-Methyl-4-amino-5-hydroxymethylpyrimidine diphosphate + 4-Methyl-5-(2-phosphoethyl)-thiazole + H+ -> Diphosphate + Thiamin monophosphate in the cytosol. Thiamine-phosphate diphosphorylase (EC 2.5.1.3), encoded by ABAYE1010.
- ATP C10H12N5O13P3 + Thiamin monophosphate -> ADP C10H12N5O10P2 + Thiamine diphosphate in the cytosol. Thiamine-phosphate kinase (EC 2.7.4.16), encoded by ABAYE0093.
- H2O + Thiamine diphosphate <-> H+ + Phosphate + Thiamin monophosphate in the cytosol. Thiamin pyrophosphatase (EC 3.6.1, 3.6.1.-, 3.6.1.15), encoded by ABAYE3296.
- 4-Methyl-5-(2-hydroxyethyl)-thiazole + ATP C10H12N5O13P3 <-> 4-Methyl-5-(2-phosphoethyl)-thiazole + ADP C10H12N5O10P2 + H+ in the cytosol. Hydroxyethylthiazole kinase (EC 2.7.1.50), encoded by ABAYE1466.
- 5-amino-1-(5-phospho-D-ribosyl)imidazole -> 4-Amino-5-hydroxymethyl-2-methylpyrimidine in the cytosol. TBT, encoded by ABAYE3518.
- Glycine <-> Iminoglycine in the cytosol. DAAO, encoded by ABAYE2910.

Subsystem: Thiamine metabolism